A KEGG organism pathway
Organism: Treponema paraluiscuniculi L2 (Prokaryotes > Bacteria > Spirochaetota > Treponema)
Projected from a reference pathway through KEGG orthologs, so not all of it need apply to this organism.
Only part of this genome's gene assignments is listed here.

[Reaction sequence 1 (genes listed for only part of it)]
Step 1: Tetrahydrofolate <=> 5,10-Methylenetetrahydrofolate. 5,10-Methylenetetrahydrofolate + Glycine + H2O <=> Tetrahydrofolate + L-Serine (R00945, EC 2.1.2.1). Catalysed by glycine hydroxymethyltransferase: glyA (TPLL2_0329).
Step 2: 5,10-Methylenetetrahydrofolate <=> 5,10-Methenyltetrahydrofolate. 5,10-Methylenetetrahydrofolate + NADP+ <=> 5,10-Methenyltetrahydrofolate + NADPH (R01220, EC 1.5.1.5). Catalysed by methylenetetrahydrofolate dehydrogenase (NADP+) / methenyltetrahydrofolate cyclohydrolase: folD (TPLL2_0732).
Step 3: 5,10-Methenyltetrahydrofolate <=> 10-Formyltetrahydrofolate. 5,10-Methenyltetrahydrofolate + H2O <=> 10-Formyltetrahydrofolate + H+ (R01655, EC 3.5.4.9). Catalysed by methylenetetrahydrofolate dehydrogenase (NADP+) / methenyltetrahydrofolate cyclohydrolase: folD.
Step 4: 10-Formyltetrahydrofolate <=> Tetrahydrofolate. Reaction R00943.

[Further reactions]
L-Methionine => S-Adenosyl-L-methionine. Orthophosphate + Diphosphate + S-Adenosyl-L-methionine <=> ATP + L-Methionine + H2O (R00177, EC 2.5.1.6). Catalysed by S-adenosylmethionine synthetase: metK (TPLL2_0794).
5,10-Methylenetetrahydrofolate <=> Tetrahydrofolate. 5,10-Methylenetetrahydrofolate + dUMP + NADPH + H+ <=> Tetrahydrofolate + dTMP + NADP+ (R06613, EC 2.1.1.148). Catalysed by thymidylate synthase (FAD): thyX (TPLL2_1007).
Folinic acid => 5,10-Methenyltetrahydrofolate. ATP + Folinic acid + H+ <=> ADP + Orthophosphate + 5,10-Methenyltetrahydrofolate (R02301, EC 6.3.3.2). Catalysed by 5-formyltetrahydrofolate cyclo-ligase: TPLL2_0694.

Name of this pathway: One carbon pool by folate - Treponema paraluiscuniculi L2
KEGG pathway tpaa00670
Class: Metabolism > Metabolism of cofactors and vitamins
